AGORA2 Escherichia coli KTE60: genome-scale metabolic model of Escherichia coli KTE60 (version 2.01)
AGORA2 reconstructs the metabolism of human-associated microbes: drafts from KBase/ModelSEED refined with the DEMETER pipeline (Heinken et al. 2023, PMID 36658342).

The model has 3563 reactions, 3096 metabolites and 1436 genes. Metabolites by compartment: cytosol 1994, extracellular space 551, periplasm 551.

Subsystems (reactions, genes):
- Transport, periplasmatic: 1138, 0
- Exchange/demand reaction: 572, 111
- Glycerophospholipid metabolism: 204, 76
- Drug metabolism: 182, 4
- Fatty acid synthesis: 133, 15
- Nucleotide interconversion: 86, 78
- Arginine and proline metabolism: 45, 72
- Cell wall biosynthesis: 40, 39
- Reactions with no subsystem: 39, 18
- Glycolysis/gluconeogenesis: 38, 69
- Pyruvate metabolism: 34, 80
- Xenobiotics metabolism: 34, 41
- Valine, leucine, and isoleucine metabolism: 31, 39
- Pentose phosphate pathway: 31, 50
- Lipopolysaccharide biosynthesis: 31, 35
- Pentose and glucuronate interconversions: 30, 58
- Methionine and cysteine metabolism: 30, 44
- Folate metabolism: 29, 32
- Fructose and mannose metabolism: 29, 58
- Ubiquinone and other terpenoid-quinone biosynthesis: 28, 17
- Citric acid cycle: 26, 46
- Starch and sucrose metabolism: 26, 28
- Flavonoid, isoflavonoid, and polyphenol metabolism: 23, 21
- Glycine, serine, alanine, and threonine metabolism: 23, 44
- Pyrimidine synthesis: 23, 22
- Fatty acid oxidation: 22, 25
- Lysine metabolism: 21, 24
- Glyoxylate and dicarboxylate metabolism: 20, 41
- Vitamin B12 metabolism: 20, 13
- NAD metabolism: 20, 31
- Terpenoid backbone biosynthesis: 20, 17
- Phenylalanine metabolism: 20, 27
- Biotin metabolism: 19, 12
- Tryptophan metabolism: 18, 28
- Aminosugar metabolism: 18, 32
- Peptide metabolism: 18, 9
- Purine catabolism: 17, 29
- Pyrimidine catabolism: 16, 23
- Propanoate metabolism: 16, 31
- Miscellaneous: 16, 28
- Vitamin B2 metabolism: 16, 23
- Histidine metabolism: 16, 18
- Vitamin B6 metabolism: 15, 23
- Sulfur metabolism: 15, 24
- Thiamine metabolism: 15, 23
- Galactose metabolism: 15, 24
- CoA synthesis: 13, 11
- Purine synthesis: 13, 15
- Sphingolipid metabolism: 13, 8
- Glutathione metabolism: 12, 23
- Glutamate metabolism: 12, 20
- Alanine and aspartate metabolism: 12, 18
- Butanoate metabolism: 11, 13
- Inositol phosphate metabolism: 11, 10
- Tyrosine metabolism: 9, 21
- Heme synthesis: 9, 11
- Ascorbate and aldarate metabolism: 8, 13
- Beta-alanine metabolism: 8, 18
- Urea cycle: 8, 18
- N-glycan degradation: 7, 8
- Others: 7, 9
- Bile acid metabolism: 6, 2
- Nucleotide sugar metabolism: 6, 21
- Methane metabolism: 5, 6
- Plant polysaccharide degradation: 5, 4
- Cholesterol metabolism: 5, 5
- O-glycan degradation: 5, 3
- Unassigned: 5, 8
- Aminobenzoate degradation: 4, 6
- Nucleotide salvage pathway: 4, 6
- Phenylpropanoid biosynthesis: 4, 2
- Squalene and cholesterol synthesis: 4, 7
- Primary amine metabolism: 4, 6
- Geraniol degradation: 4, 9
- Nitrogen metabolism: 4, 4
- Vitamin A metabolism: 4, 14
- Zeatin biosynthesis: 3, 4
- Fluorobenzoate degradation: 3, 1
- Benzoate degradation: 3, 2
- Steroid metabolism: 3, 5
- Tetrahydrobiopterin metabolism: 3, 2
- Fatty acid biosynthesis: 3, 2
- Taurine and hypotaurine metabolism: 3, 7
- ROS detoxification: 3, 8
- Toluene degradation: 2, 3
- Atrazine degradation: 2, 2
- Oxidative phosphorylation: 2, 3
- Biosynthesis of siderophore group nonribosomal peptides: 2, 5
- Diterpenoid biosynthesis: 2, 1
- tRNA Charging: 2, 3
- Bile acid synthesis: 2, 12
- Histone phosphorylation: 2, 5
- Limonene and pinene degradation: 2, 3
- Naphthalene degradation: 2, 5
- CoA catabolism: 2, 3
- Isoquinoline alkaloid biosynthesis: 2, 2
- Selenoamino acid metabolism: 2, 6
- Carbon fixation pathways in prokaryotes: 1, 5
- Glycine, serine and threonine metabolism: 1, 1
- Ether lipid metabolism: 1, 1
- Transport, extracellular: 1, 0
- C5-branched dibasic acid metabolism: 1, 2
- Nicotine degradation: 1, 1
- Heparan sulfate degradation: 1, 1
- Glycosphingolipid metabolism: 1, 2
- Arachidonic acid metabolism: 1, 2
- D-Arginine and D-ornithine metabolism: 1, 2
- Cyanoamino acid metabolism: 1, 3
- Lipoate metabolism: 1, 2
- Carbon fixation in photosynthetic organisms: 1, 1